Pathway: Biosynthesis of secondary metabolites - Sphingobium sp. SYK-6 (part 1 of 3)
KEGG pathway ssy01110
Organism: Sphingobium sp. SYK-6 (Prokaryotes > Bacteria > Alphaproteobacteria > Sphingobium)
The steps and any description are KEGG's general ones. This genome's genes are matched to them by orthology.
Class: Pathway map

[Valine/isoleucine biosynthesis, pyruvate => valine / 2-oxobutanoate => isoleucine (module M00019, complete in this genome)]
(1) Pyruvate <=> (S)-2-Acetolactate. (S)-2-Acetolactate + CO2 <=> 2 Pyruvate (R00226, EC 2.2.1.6). Catalysed by acetolactate synthase I/II/III large subunit: SLG_07830, SLG_08560, ilvI (SLG_20710), SLG_27660; acetolactate synthase I/III small subunit: ilvH (SLG_20730).
(2) (S)-2-Acetolactate <=> 3-Hydroxy-3-methyl-2-oxobutanoic acid (R05071, EC 1.1.1.86). Catalysed by ketol-acid reductoisomerase: ilvC (SLG_20740).
(3) 3-Hydroxy-3-methyl-2-oxobutanoic acid <=> (R)-2,3-Dihydroxy-3-methylbutanoate. (R)-2,3-Dihydroxy-3-methylbutanoate + NADP+ <=> 3-Hydroxy-3-methyl-2-oxobutanoic acid + NADPH + H+ (R04440, EC 1.1.1.86). Catalysed by ketol-acid reductoisomerase: ilvC.
  Alternative to steps 2-3: (S)-2-Acetolactate => (R)-2,3-Dihydroxy-3-methylbutanoate. (R)-2,3-Dihydroxy-3-methylbutanoate + NADP+ <=> (S)-2-Acetolactate + NADPH + H+ (R04439, EC 1.1.1.86). Catalysed by ketol-acid reductoisomerase: ilvC.
(4) (R)-2,3-Dihydroxy-3-methylbutanoate <=> 3-Methyl-2-oxobutanoic acid. (R)-2,3-Dihydroxy-3-methylbutanoate <=> 3-Methyl-2-oxobutanoic acid + H2O (R04441, EC 4.2.1.9). Catalysed by dihydroxy-acid dehydratase: ilvD (SLG_24490), SLG_36690.
(5) 3-Methyl-2-oxobutanoic acid <=> L-Valine. L-Valine + 2-Oxoglutarate <=> 3-Methyl-2-oxobutanoic acid + L-Glutamate (R01214, EC 2.6.1.42). Catalysed by branched-chain amino acid aminotransferase: ilvE (SLG_35830).
(6) New starting compound: 2-Oxobutanoate <=> (S)-2-Aceto-2-hydroxybutanoate. Pyruvate + 2-Oxobutanoate <=> (S)-2-Aceto-2-hydroxybutanoate + CO2 (R08648, EC 2.2.1.6). Catalysed by acetolactate synthase I/II/III large subunit: SLG_07830, SLG_08560, ilvI, SLG_27660; acetolactate synthase I/III small subunit: ilvH.
(7) (S)-2-Aceto-2-hydroxybutanoate <=> (R)-3-Hydroxy-3-methyl-2-oxopentanoate (R05069, EC 1.1.1.86). Catalysed by ketol-acid reductoisomerase: ilvC.
(8) (R)-3-Hydroxy-3-methyl-2-oxopentanoate <=> (R)-2,3-Dihydroxy-3-methylpentanoate. (R)-2,3-Dihydroxy-3-methylpentanoate + NADP+ <=> (R)-3-Hydroxy-3-methyl-2-oxopentanoate + NADPH + H+ (R05068, EC 1.1.1.86). Catalysed by ketol-acid reductoisomerase: ilvC.
(9) (R)-2,3-Dihydroxy-3-methylpentanoate <=> (S)-3-Methyl-2-oxopentanoic acid. (R)-2,3-Dihydroxy-3-methylpentanoate <=> (S)-3-Methyl-2-oxopentanoic acid + H2O (R05070, EC 4.2.1.9). Catalysed by dihydroxy-acid dehydratase: ilvD, SLG_36690.
(10) (S)-3-Methyl-2-oxopentanoic acid <=> L-Isoleucine. L-Isoleucine + 2-Oxoglutarate <=> (S)-3-Methyl-2-oxopentanoic acid + L-Glutamate (R02199, EC 2.6.1.42). Catalysed by branched-chain amino acid aminotransferase: ilvE.

[Histidine biosynthesis, PRPP => histidine (module M00026, complete in this genome)]
(1) 5-Phospho-alpha-D-ribose 1-diphosphate <=> 1-(5-Phospho-D-ribosyl)-ATP. 1-(5-Phospho-D-ribosyl)-ATP + Diphosphate <=> ATP + 5-Phospho-alpha-D-ribose 1-diphosphate (R01071, EC 2.4.2.17). Catalysed by ATP phosphoribosyltransferase: hisG (SLG_35210); ATP phosphoribosyltransferase regulatory subunit: hisZ (SLG_01260).
(2) 1-(5-Phospho-D-ribosyl)-ATP <=> Phosphoribosyl-AMP. 1-(5-Phospho-D-ribosyl)-ATP + H2O <=> Phosphoribosyl-AMP + Diphosphate (R04035, EC 3.6.1.31). Catalysed by phosphoribosyl-ATP pyrophosphohydrolase: hisE (SLG_02590).
(3) Phosphoribosyl-AMP <=> 5-(5-Phospho-D-ribosylaminoformimino)-1-(5-phosphoribosyl)-imidazole-4-carboxamide. Phosphoribosyl-AMP + H2O <=> 5-(5-Phospho-D-ribosylaminoformimino)-1-(5-phosphoribosyl)-imidazole-4-carboxamide (R04037, EC 3.5.4.19). Catalysed by phosphoribosyl-AMP cyclohydrolase: hisI (SLG_13470).
(4) 5-(5-Phospho-D-ribosylaminoformimino)-1-(5-phosphoribosyl)-imidazole-4-carboxamide <=> N-(5'-Phospho-D-1'-ribulosylformimino)-5-amino-1-(5''-phospho-D-ribosyl)-4-imidazolecarboxamide (R04640, EC 5.3.1.16). Catalysed by phosphoribosylformimino-5-aminoimidazole carboxamide ribotide isomerase: hisA (SLG_02560).
(5) N-(5'-Phospho-D-1'-ribulosylformimino)-5-amino-1-(5''-phospho-D-ribosyl)-4-imidazolecarboxamide <=> D-erythro-1-(Imidazol-4-yl)glycerol 3-phosphate. N-(5'-Phospho-D-1'-ribulosylformimino)-5-amino-1-(5''-phospho-D-ribosyl)-4-imidazolecarboxamide + L-Glutamine <=> D-erythro-1-(Imidazol-4-yl)glycerol 3-phosphate + 1-(5'-Phosphoribosyl)-5-amino-4-imidazolecarboxamide + L-Glutamate (R04558, EC 4.3.2.10). Catalysed by imidazole glycerol-phosphate synthase subunit HisF: hisF (SLG_02570); imidazole glycerol-phosphate synthase subunit HisH: hisH (SLG_02550).
(6) D-erythro-1-(Imidazol-4-yl)glycerol 3-phosphate <=> 3-(Imidazol-4-yl)-2-oxopropyl phosphate. D-erythro-1-(Imidazol-4-yl)glycerol 3-phosphate <=> 3-(Imidazol-4-yl)-2-oxopropyl phosphate + H2O (R03457, EC 4.2.1.19). Catalysed by imidazoleglycerol-phosphate dehydratase: hisB (SLG_02540).
(7) 3-(Imidazol-4-yl)-2-oxopropyl phosphate <=> L-Histidinol phosphate. L-Histidinol phosphate + 2-Oxoglutarate <=> 3-(Imidazol-4-yl)-2-oxopropyl phosphate + L-Glutamate (R03243, EC 2.6.1.9). Catalysed by histidinol-phosphate aminotransferase: hisC (SLG_02130), SLG_04260.
(8) L-Histidinol phosphate <=> L-Histidinol. L-Histidinol phosphate + H2O <=> L-Histidinol + Orthophosphate (R03013, EC 3.1.3.15). Catalysed by histidinol-phosphatase: SLG_00610.
(9) L-Histidinol <=> L-Histidinal. L-Histidinol + NAD+ <=> L-Histidinal + NADH + H+ (R03012, EC 1.1.1.23). Catalysed by histidinol dehydrogenase: hisD (SLG_35200).
(10) L-Histidinal <=> L-Histidine. L-Histidinal + H2O + NAD+ <=> L-Histidine + NADH + H+ (R01163, EC 1.1.1.23). Catalysed by histidinol dehydrogenase: hisD.

[Shikimate pathway, phosphoenolpyruvate + erythrose-4P => chorismate (module M00022, complete in this genome)]
(1) Phosphoenolpyruvate + D-Erythrose 4-phosphate <=> 2-Dehydro-3-deoxy-D-arabino-heptonate 7-phosphate. Phosphoenolpyruvate + D-Erythrose 4-phosphate + H2O <=> 2-Dehydro-3-deoxy-D-arabino-heptonate 7-phosphate + Orthophosphate (R01826, EC 2.5.1.54). Catalysed by 3-deoxy-7-phosphoheptulonate synthase: aroF (SLG_01380).
(2) 2-Dehydro-3-deoxy-D-arabino-heptonate 7-phosphate <=> 3-Dehydroquinate. 2-Dehydro-3-deoxy-D-arabino-heptonate 7-phosphate <=> 3-Dehydroquinate + Orthophosphate (R03083, EC 4.2.3.4). Catalysed by 3-dehydroquinate synthase: aroB (SLG_17760).
(3) 3-Dehydroquinate <=> 3-Dehydroshikimate. 3-Dehydroquinate <=> 3-Dehydroshikimate + H2O (R03084, EC 4.2.1.10). Catalysed by 3-dehydroquinate dehydratase II: SLG_16290.
(4) 3-Dehydroshikimate <=> Shikimate. Shikimate + NADP+ <=> 3-Dehydroshikimate + NADPH + H+ (R02413, EC 1.1.1.25). Catalysed by shikimate dehydrogenase: aroE (SLG_00030).
(5) Shikimate <=> Shikimate 3-phosphate. ATP + Shikimate <=> ADP + Shikimate 3-phosphate (R02412, EC 2.7.1.71). Catalysed by shikimate kinase: aroK (SLG_17770).
(6) Shikimate 3-phosphate <=> 5-O-(1-Carboxyvinyl)-3-phosphoshikimate. Phosphoenolpyruvate + Shikimate 3-phosphate <=> Orthophosphate + 5-O-(1-Carboxyvinyl)-3-phosphoshikimate (R03460, EC 2.5.1.19). Catalysed by 3-phosphoshikimate 1-carboxyvinyltransferase: aroA (SLG_16590).
(7) 5-O-(1-Carboxyvinyl)-3-phosphoshikimate <=> Chorismate. 5-O-(1-Carboxyvinyl)-3-phosphoshikimate <=> Chorismate + Orthophosphate (R01714, EC 4.2.3.5). Catalysed by chorismate synthase: aroC (SLG_02650).

[Tryptophan biosynthesis, chorismate => tryptophan (module M00023, complete in this genome)]
(1) Chorismate <=> Anthranilate. Chorismate + Ammonia <=> Anthranilate + Pyruvate + H2O (R00985, EC 4.1.3.27). Catalysed by anthranilate synthase component I: trpE (SLG_25840); anthranilate synthase component II: trpG (SLG_25880). Alternatively: Chorismate + L-Glutamine <=> Anthranilate + Pyruvate + L-Glutamate (R00986, EC 4.1.3.27). Catalysed by anthranilate synthase component I: trpE; anthranilate synthase component II: trpG.
(2) Anthranilate <=> N-(5-Phospho-D-ribosyl)anthranilate. N-(5-Phospho-D-ribosyl)anthranilate + Diphosphate <=> Anthranilate + 5-Phospho-alpha-D-ribose 1-diphosphate (R01073, EC 2.4.2.18). Catalysed by anthranilate phosphoribosyltransferase: trpD (SLG_25900).
(3) N-(5-Phospho-D-ribosyl)anthranilate <=> 1-(2-Carboxyphenylamino)-1-deoxy-D-ribulose 5-phosphate (R03509, EC 5.3.1.24). Catalysed by phosphoribosylanthranilate isomerase: trpF (SLG_03500), trpF (SLG_13720).
(4) 1-(2-Carboxyphenylamino)-1-deoxy-D-ribulose 5-phosphate <=> Indoleglycerol phosphate. 1-(2-Carboxyphenylamino)-1-deoxy-D-ribulose 5-phosphate <=> Indoleglycerol phosphate + CO2 + H2O (R03508, EC 4.1.1.48). Catalysed by indole-3-glycerol phosphate synthase: trpC (SLG_25910).
(5) Indoleglycerol phosphate <=> L-Tryptophan. L-Serine + Indoleglycerol phosphate <=> L-Tryptophan + D-Glyceraldehyde 3-phosphate + H2O (R02722, EC 4.2.1.20). Catalysed by tryptophan synthase alpha chain: trpA (SLG_13690); tryptophan synthase beta chain: trpB (SLG_13710).

[Glyoxylate cycle (module M00012, complete in this genome)]
(1) Acetyl-CoA + Oxaloacetate <=> Citrate. Citrate + CoA <=> Acetyl-CoA + H2O + Oxaloacetate (R00351, EC 2.3.3.1). Catalysed by citrate synthase: gltA (SLG_25260).
(2) Citrate <=> cis-Aconitate. Citrate <=> cis-Aconitate + H2O (R01325, EC 4.2.1.3). Catalysed by aconitate hydratase: SLG_11220, acnA (SLG_37460).
(3) cis-Aconitate <=> Isocitrate. Isocitrate <=> cis-Aconitate + H2O (R01900, EC 4.2.1.3). Catalysed by aconitate hydratase: SLG_11220, acnA.
(4) Isocitrate <=> Glyoxylate. Isocitrate <=> Succinate + Glyoxylate (R00479, EC 4.1.3.1). Catalysed by isocitrate/methylisocitrate lyase: SLG_09310.
(5) Acetyl-CoA + Glyoxylate <=> (S)-Malate. (S)-Malate + CoA <=> Acetyl-CoA + H2O + Glyoxylate (R00472, EC 2.3.3.9). Catalysed by malate synthase: glcB (SLG_02210).
(6) (S)-Malate <=> Oxaloacetate. (S)-Malate + NAD+ <=> Oxaloacetate + NADH + H+ (R00342, EC 1.1.1.37). Catalysed by malate dehydrogenase: mdh (SLG_00710).

[Threonine biosynthesis, aspartate => homoserine => threonine (module M00018, complete in this genome)]
(1) L-Aspartate <=> 4-Phospho-L-aspartate. ATP + L-Aspartate <=> ADP + 4-Phospho-L-aspartate (R00480, EC 2.7.2.4). Catalysed by aspartate kinase: SLG_08080, lysC (SLG_14580).
(2) 4-Phospho-L-aspartate <=> L-Aspartate 4-semialdehyde. L-Aspartate 4-semialdehyde + Orthophosphate + NADP+ <=> 4-Phospho-L-aspartate + NADPH + H+ (R02291, EC 1.2.1.11). Catalysed by aspartate-semialdehyde dehydrogenase: SLG_05170, asd (SLG_23720).
(3) L-Aspartate 4-semialdehyde <=> L-Homoserine. L-Homoserine + NAD+ <=> L-Aspartate 4-semialdehyde + NADH + H+ (R01773, EC 1.1.1.3). Catalysed by homoserine dehydrogenase: thrA (SLG_14410), SLG_15630. Alternatively: L-Homoserine + NADP+ <=> L-Aspartate 4-semialdehyde + NADPH + H+ (R01775, EC 1.1.1.3). Catalysed by homoserine dehydrogenase: thrA, SLG_15630.
(4) L-Homoserine <=> O-Phospho-L-homoserine. ATP + L-Homoserine <=> ADP + O-Phospho-L-homoserine (R01771, EC 2.7.1.39). Catalysed by homoserine kinase type II: thrB (SLG_05690).
(5) O-Phospho-L-homoserine <=> L-Threonine. O-Phospho-L-homoserine + H2O <=> L-Threonine + Orthophosphate (R01466, EC 4.2.3.1). Catalysed by threonine synthase: thrC (SLG_08440), SLG_33650.

[Lycopene biosynthesis, geranylgeranyl-PP => lycopene (module M00097, complete in this genome)]
(1) Geranylgeranyl diphosphate <=> Prephytoene diphosphate. 2 Geranylgeranyl diphosphate <=> Diphosphate + Prephytoene diphosphate (R02065, EC 2.5.1.32). Catalysed by 15-cis-phytoene synthase: crtB (SLG_31750).
(2) Prephytoene diphosphate <=> 15-cis-Phytoene. Prephytoene diphosphate <=> Diphosphate + 15-cis-Phytoene (R04218, EC 2.5.1.32). Catalysed by 15-cis-phytoene synthase: crtB.
(3) 15-cis-Phytoene <=> 15,9'-dicis-Phytofluene. Reaction R09653. No gene is listed for this step.
(4) 15,9'-dicis-Phytofluene <=> 9,15,9'-tricis-zeta-Carotene. Reaction R09654. No gene is listed for this step.
(5) 9,15,9'-tricis-zeta-Carotene <=> 9,9'-dicis-zeta-Carotene. Reaction R09655. No gene is listed for this step.
(6) 9,9'-dicis-zeta-Carotene <=> 7,9,9'-tricis-Neurosporene. Reaction R09656. No gene is listed for this step.
(7) 7,9,9'-tricis-Neurosporene <=> 7,9,7',9'-tetracis-Lycopene. Reaction R09658. No gene is listed for this step.
(8) 7,9,7',9'-tetracis-Lycopene <=> Lycopene. Reaction R07512. No gene is listed for this step.
(9) From the product of step 2: 15-cis-Phytoene <=> all-trans-Phytofluene. 15-cis-Phytoene + Acceptor <=> all-trans-Phytofluene + Reduced acceptor (R09692, EC 1.3.99.28, 1.3.99.29, 1.3.99.31). Catalysed by phytoene desaturase: SLG_31730.
(10) all-trans-Phytofluene <=> all-trans-zeta-Carotene. all-trans-Phytofluene + Acceptor <=> all-trans-zeta-Carotene + Reduced acceptor (R04787, EC 1.3.99.28, 1.3.99.29, 1.3.99.31). Catalysed by phytoene desaturase: SLG_31730.
(11) all-trans-zeta-Carotene <=> all-trans-Neurosporene. all-trans-zeta-Carotene + Reduced acceptor + Oxygen <=> all-trans-Neurosporene + 2 H2O + Acceptor (R04798, EC 1.3.99.26, 1.3.99.28, 1.3.99.31). Catalysed by phytoene desaturase: SLG_31730.
(12) all-trans-Neurosporene <=> Lycopene. all-trans-Neurosporene + Reduced acceptor + Oxygen <=> Lycopene + Acceptor + 2 H2O (R04800, EC 1.3.99.26, 1.3.99.31). Catalysed by phytoene desaturase: SLG_31730.

[Trehalose biosynthesis, D-glucose-1P => trehalose (module M00565, complete in this genome)]
(1) D-Glucose 1-phosphate <=> ADP-glucose. ATP + D-Glucose 1-phosphate <=> Diphosphate + ADP-glucose (R00948, EC 2.7.7.27). Catalysed by glucose-1-phosphate adenylyltransferase: glgC (SLG_08600), SLG_10420.
(2) ADP-glucose <=> Amylose. ADP-glucose + Amylose <=> ADP + Amylose (R02421, EC 2.4.1.21). Catalysed by starch synthase: glgA (SLG_08610).
(3) Amylose <=> Starch (R02110, EC 2.4.1.18). Catalysed by 1,4-alpha-glucan branching enzyme: glgB (SLG_08590).
(4) Starch <=> Maltodextrin. Starch + n H2O <=> (n+1) Maltodextrin (R11261, EC 3.2.1.68). Catalysed by isoamylase: glgX (SLG_10410).
(5) Maltodextrin <=> 1-alpha-D-[(1->4)-alpha-D-Glucosyl](n-1)-alpha-D-glucopyranoside (R01824, EC 5.4.99.15). Catalysed by (1->4)-alpha-D-glucan 1-alpha-D-glucosylmutase: SLG_10390.
(6) 1-alpha-D-[(1->4)-alpha-D-Glucosyl](n-1)-alpha-D-glucopyranoside <=> alpha,alpha-Trehalose. 1-alpha-D-[(1->4)-alpha-D-Glucosyl](n-1)-alpha-D-glucopyranoside + H2O <=> alpha,alpha-Trehalose + Maltodextrin (R11256, EC 3.2.1.141). Catalysed by maltooligosyltrehalose trehalohydrolase: treZ (SLG_10400).

[Leucine biosynthesis, 2-oxoisovalerate => 2-oxoisocaproate (module M00432, complete in this genome)]
(1) 3-Methyl-2-oxobutanoic acid + Acetyl-CoA <=> alpha-Isopropylmalate. alpha-Isopropylmalate + CoA <=> Acetyl-CoA + 3-Methyl-2-oxobutanoic acid + H2O (R01213, EC 2.3.3.13). Catalysed by 2-isopropylmalate synthase: leuA (SLG_25570).
(2) alpha-Isopropylmalate <=> (2R,3S)-3-Isopropylmalate. alpha-Isopropylmalate <=> 2-Isopropylmaleate + H2O (R03968, EC 4.2.1.33). Catalysed by 3-isopropylmalate/(R)-2-methylmalate dehydratase large subunit: leuC (SLG_16380); 3-isopropylmalate/(R)-2-methylmalate dehydratase small subunit: leuD (SLG_16400). Then: (2R,3S)-3-Isopropylmalate <=> 2-Isopropylmaleate + H2O (R04001, EC 4.2.1.33). Catalysed by 3-isopropylmalate/(R)-2-methylmalate dehydratase large subunit: leuC; 3-isopropylmalate/(R)-2-methylmalate dehydratase small subunit: leuD.
(3) (2R,3S)-3-Isopropylmalate => 4-Methyl-2-oxopentanoate. (2R,3S)-3-Isopropylmalate + NAD+ <=> (2S)-2-Isopropyl-3-oxosuccinate + NADH + H+ (R04426, EC 1.1.1.85). Catalysed by 3-isopropylmalate dehydrogenase: leuB (SLG_25790). Then: 4-Methyl-2-oxopentanoate + CO2 <=> (2S)-2-Isopropyl-3-oxosuccinate (R01652). Non-enzymatic.

[dTDP-L-Rha biosynthesis, Glc-1P => dTDP-L-Rha (module M00793, complete in this genome)]
(1) D-Glucose 1-phosphate <=> dTDP-glucose. dTTP + D-Glucose 1-phosphate <=> Diphosphate + dTDP-glucose (R02328, EC 2.7.7.24). Catalysed by glucose-1-phosphate thymidylyltransferase: rmlA (SLG_34190).
(2) dTDP-glucose <=> dTDP-4-oxo-6-deoxy-D-glucose. dTDP-glucose <=> dTDP-4-oxo-6-deoxy-D-glucose + H2O (R06513, EC 4.2.1.46). Catalysed by dTDP-glucose 4,6-dehydratase: rmlB (SLG_34160).
(3) dTDP-4-oxo-6-deoxy-D-glucose <=> dTDP-4-dehydro-beta-L-rhamnose (R06514, EC 5.1.3.13). Catalysed by dTDP-4-dehydrorhamnose 3,5-epimerase: rmlC (SLG_34180).
(4) dTDP-4-dehydro-beta-L-rhamnose <=> dTDP-L-rhamnose. dTDP-L-rhamnose + NADP+ <=> dTDP-4-dehydro-beta-L-rhamnose + NADPH + H+ (R02777, EC 1.1.1.133). Catalysed by dTDP-4-dehydrorhamnose reductase: rmlD (SLG_34170).

[Zeaxanthin biosynthesis, lycopene => beta-carotene => zeaxanthin (module M01045, complete in this genome)]
(1) Lycopene <=> gamma-Carotene (R05341, EC 5.5.1.19). Catalysed by lycopene beta-cyclase: crtY (SLG_31720).
(2) gamma-Carotene <=> beta-Carotene (R03824, EC 5.5.1.19). Catalysed by lycopene beta-cyclase: crtY.
(3) beta-Carotene <=> beta-Cryptoxanthin. beta-Carotene + 2 Reduced ferredoxin + H+ + Oxygen <=> beta-Cryptoxanthin + 2 Oxidized ferredoxin + H2O (R07558, EC 1.14.15.24). Catalysed by beta-carotene 3-hydroxylase: crtZ (SLG_38860).
(4) beta-Cryptoxanthin <=> Zeaxanthin. beta-Cryptoxanthin + 2 Reduced ferredoxin + H+ + Oxygen <=> Zeaxanthin + 2 Oxidized ferredoxin + H2O (R07559, EC 1.14.15.24). Catalysed by beta-carotene 3-hydroxylase: crtZ.

[Phenylalanine biosynthesis, chorismate => phenylpyruvate => phenylalanine (module M00024, complete in this genome)]
(1) Chorismate <=> Prephenate (R01715, EC 5.4.99.5). Catalysed by chorismate mutase: SLG_14970.
(2) Prephenate <=> Phenylpyruvate. Prephenate <=> Phenylpyruvate + H2O + CO2 (R01373, EC 4.2.1.51). Catalysed by prephenate dehydratase: SLG_01190.
(3) Phenylpyruvate <=> L-Phenylalanine. L-Phenylalanine + 2-Oxoglutarate <=> Phenylpyruvate + L-Glutamate (R00694, EC 2.6.1.1, 2.6.1.57, 2.6.1.9). Catalysed by aspartate aminotransferase: aspB (SLG_37020); histidinol-phosphate aminotransferase: hisC, SLG_04260; aromatic-amino-acid transaminase: SLG_25710.

[Tyrosine biosynthesis, chorismate => arogenate => tyrosine (module M00040, complete in this genome)]
(1) Chorismate <=> Prephenate. Reaction R01715 (SLG_14970), as in step 1 of module M00024.
(2) Prephenate <=> L-Arogenate. Oxaloacetate + L-Arogenate <=> L-Aspartate + Prephenate (R01731, EC 2.6.1.57). Catalysed by aromatic-amino-acid transaminase: SLG_25710.
(3) L-Arogenate <=> L-Tyrosine. L-Arogenate + NAD+ <=> L-Tyrosine + CO2 + NADH + H+ (R00732, EC 1.3.1.43). Catalysed by cyclohexadieny/prephenate dehydrogenase: SLG_02140.

[Cysteine biosynthesis, serine => cysteine (module M00021, complete in this genome)]
(1) L-Serine <=> O-Acetyl-L-serine. L-Serine + Acetyl-CoA <=> O-Acetyl-L-serine + CoA (R00586, EC 2.3.1.30). Catalysed by serine O-acetyltransferase: cysE (SLG_08850), SLG_34250.
(2) O-Acetyl-L-serine + Hydrogen sulfide <=> L-Cysteine. O-Acetyl-L-serine + Hydrogen sulfide <=> L-Cysteine + Acetate (R00897, EC 2.5.1.47). Catalysed by cysteine synthase: cysK (SLG_05810), cysK (SLG_13530).

[Riboflavin biosynthesis, plants and bacteria, GTP => riboflavin/FMN/FAD (module M00125, partly present)]
(1) GTP <=> 2,5-Diamino-6-(5-phospho-D-ribosylamino)pyrimidin-4(3H)-one. GTP + 4 H2O <=> Formate + 2,5-Diamino-6-(5-phospho-D-ribosylamino)pyrimidin-4(3H)-one + 2 Orthophosphate (R00425, EC 3.5.4.25). Catalysed by GTP cyclohydrolase II: ribA (SLG_02010); 3,4-dihydroxy 2-butanone 4-phosphate synthase / GTP cyclohydrolase II: ribB (SLG_34830), ribB (SLG_36890).
(2) 2,5-Diamino-6-(5-phospho-D-ribosylamino)pyrimidin-4(3H)-one <=> 5-Amino-6-(5'-phosphoribosylamino)uracil. 2,5-Diamino-6-(5-phospho-D-ribosylamino)pyrimidin-4(3H)-one + H2O <=> 5-Amino-6-(5'-phosphoribosylamino)uracil + Ammonia (R03459, EC 3.5.4.26). Catalysed by diaminohydroxyphosphoribosylaminopyrimidine deaminase / 5-amino-6-(5-phosphoribosylamino)uracil reductase: ribD (SLG_36920).
(3) 5-Amino-6-(5'-phosphoribosylamino)uracil <=> 5-Amino-6-(5'-phospho-D-ribitylamino)uracil. 5-Amino-6-(5'-phospho-D-ribitylamino)uracil + NADP+ <=> 5-Amino-6-(5'-phosphoribosylamino)uracil + NADPH + H+ (R03458, EC 1.1.1.193). Catalysed by diaminohydroxyphosphoribosylaminopyrimidine deaminase / 5-amino-6-(5-phosphoribosylamino)uracil reductase: ribD.
(4) 5-Amino-6-(5'-phospho-D-ribitylamino)uracil <=> 5-Amino-6-(1-D-ribitylamino)uracil. Reaction R07280. No gene is listed for this step.
(5) New starting compound: D-Ribulose 5-phosphate <=> L-3,4-Dihydroxybutan-2-one 4-phosphate. D-Ribulose 5-phosphate <=> L-3,4-Dihydroxybutan-2-one 4-phosphate + Formate (R07281, EC 4.1.99.12). Catalysed by 3,4-dihydroxy 2-butanone 4-phosphate synthase: ribB; 3,4-dihydroxy 2-butanone 4-phosphate synthase / GTP cyclohydrolase II: ribB.
(6) 5-Amino-6-(1-D-ribitylamino)uracil + L-3,4-Dihydroxybutan-2-one 4-phosphate <=> 6,7-Dimethyl-8-(D-ribityl)lumazine. 5-Amino-6-(1-D-ribitylamino)uracil + L-3,4-Dihydroxybutan-2-one 4-phosphate <=> 6,7-Dimethyl-8-(D-ribityl)lumazine + 2 H2O + Orthophosphate (R04457, EC 2.5.1.78). Catalysed by 6,7-dimethyl-8-ribityllumazine synthase: ribH (SLG_36870).
(7) 6,7-Dimethyl-8-(D-ribityl)lumazine <=> Riboflavin. 2 6,7-Dimethyl-8-(D-ribityl)lumazine <=> Riboflavin + 5-Amino-6-(1-D-ribitylamino)uracil (R00066, EC 2.5.1.9). Catalysed by riboflavin synthase: ribE (SLG_36910).
(8) Riboflavin <=> FMN. ATP + Riboflavin <=> ADP + FMN (R00549, EC 2.7.1.26). Catalysed by riboflavin kinase / FMN adenylyltransferase: ribF (SLG_05420).
(9) FMN <=> FAD. ATP + FMN <=> Diphosphate + FAD (R00161, EC 2.7.7.2). Catalysed by riboflavin kinase / FMN adenylyltransferase: ribF.

[Heme biosynthesis, plants and bacteria, glutamate => heme (module M00121, partly present)]
(1) L-Glutamate <=> L-Glutamyl-tRNA(Glu). tRNA(Glu) + L-Glutamate + ATP <=> L-Glutamyl-tRNA(Glu) + Diphosphate + AMP (R05578, EC 6.1.1.17). Catalysed by glutamyl-tRNA synthetase: gltX (SLG_25250), gltX (SLG_36950).
(2) L-Glutamyl-tRNA(Glu) <=> (S)-4-Amino-5-oxopentanoate. Reaction R04109. No gene is listed for this step.
(3) (S)-4-Amino-5-oxopentanoate <=> 5-Aminolevulinate. Reaction R02272. No gene is listed for this step.
(4) 5-Aminolevulinate <=> Porphobilinogen. 2 5-Aminolevulinate <=> Porphobilinogen + 2 H2O (R00036, EC 4.2.1.24). Catalysed by porphobilinogen synthase: hemB (SLG_00930).
(5) Porphobilinogen <=> Hydroxymethylbilane. 4 Porphobilinogen + H2O <=> Hydroxymethylbilane + 4 Ammonia (R00084, EC 2.5.1.61). Catalysed by hydroxymethylbilane synthase: hemC (SLG_00500).
(6) Hydroxymethylbilane <=> Uroporphyrinogen III. Hydroxymethylbilane <=> Uroporphyrinogen III + H2O (R03165, EC 4.2.1.75). Catalysed by uroporphyrinogen-III synthase: SLG_00510.
(7) Uroporphyrinogen III <=> Coproporphyrinogen III. Uroporphyrinogen III <=> Coproporphyrinogen III + 4 CO2 (R03197, EC 4.1.1.37). Catalysed by uroporphyrinogen decarboxylase: hemE (SLG_39130).
(8) Coproporphyrinogen III <=> Protoporphyrinogen IX. Coproporphyrinogen III + Oxygen <=> Protoporphyrinogen IX + 2 CO2 + 2 H2O (R03220, EC 1.3.3.3). Catalysed by coproporphyrinogen III oxidase: hemF (SLG_34300). Alternatively: Coproporphyrinogen III + 2 S-Adenosyl-L-methionine <=> Protoporphyrinogen IX + 2 CO2 + 2 L-Methionine + 2 5'-Deoxyadenosine (R06895, EC 1.3.98.3). Catalysed by oxygen-independent coproporphyrinogen III oxidase: hemN (SLG_38310).
(9) Protoporphyrinogen IX => Protoporphyrin. Protoporphyrinogen IX + 3 Acceptor <=> Protoporphyrin + 3 Reduced acceptor (R12605, EC 1.3.99.-). Catalysed by protoporphyrinogen IX oxidase: SLG_39120.
(10) Protoporphyrin <=> Heme. Protoporphyrin + Fe2+ <=> Heme + 2 H+ (R00310, EC 4.98.1.1). Catalysed by protoporphyrin/coproporphyrin ferrochelatase: hemH (SLG_38740).

[C5 isoprenoid biosynthesis, non-mevalonate pathway (module M00096, partly present)]
(1) D-Glyceraldehyde 3-phosphate + Pyruvate <=> 1-Deoxy-D-xylulose 5-phosphate. Pyruvate + D-Glyceraldehyde 3-phosphate <=> 1-Deoxy-D-xylulose 5-phosphate + CO2 (R05636, EC 2.2.1.7). Catalysed by 1-deoxy-D-xylulose-5-phosphate synthase: dxs (SLG_05540).
(2) 1-Deoxy-D-xylulose 5-phosphate <=> 2-C-Methyl-D-erythritol 4-phosphate. 2-C-Methyl-D-erythritol 4-phosphate + NADP+ <=> 1-Deoxy-D-xylulose 5-phosphate + NADPH + H+ (R05688, EC 1.1.1.267). Catalysed by 1-deoxy-D-xylulose-5-phosphate reductoisomerase: dxr (SLG_15490).
(3) 2-C-Methyl-D-erythritol 4-phosphate <=> 4-(Cytidine 5'-diphospho)-2-C-methyl-D-erythritol. 2-C-Methyl-D-erythritol 4-phosphate + CTP <=> 4-(Cytidine 5'-diphospho)-2-C-methyl-D-erythritol + Diphosphate (R05633, EC 2.7.7.60). Catalysed by 2-C-methyl-D-erythritol 4-phosphate cytidylyltransferase / 2-C-methyl-D-erythritol 2,4-cyclodiphosphate synthase: ispD_ispF (SLG_18000).
(4) 4-(Cytidine 5'-diphospho)-2-C-methyl-D-erythritol <=> 2-Phospho-4-(cytidine 5'-diphospho)-2-C-methyl-D-erythritol. 4-(Cytidine 5'-diphospho)-2-C-methyl-D-erythritol + ATP <=> 2-Phospho-4-(cytidine 5'-diphospho)-2-C-methyl-D-erythritol + ADP (R05634, EC 2.7.1.148). Catalysed by 4-diphosphocytidyl-2-C-methyl-D-erythritol kinase: ispE (SLG_24510).
(5) 2-Phospho-4-(cytidine 5'-diphospho)-2-C-methyl-D-erythritol <=> 2-C-Methyl-D-erythritol 2,4-cyclodiphosphate. 2-Phospho-4-(cytidine 5'-diphospho)-2-C-methyl-D-erythritol <=> 2-C-Methyl-D-erythritol 2,4-cyclodiphosphate + CMP (R05637, EC 4.6.1.12). Catalysed by 2-C-methyl-D-erythritol 4-phosphate cytidylyltransferase / 2-C-methyl-D-erythritol 2,4-cyclodiphosphate synthase: ispD_ispF.
(6) 2-C-Methyl-D-erythritol 2,4-cyclodiphosphate <=> 1-Hydroxy-2-methyl-2-butenyl 4-diphosphate. 2-C-Methyl-D-erythritol 2,4-cyclodiphosphate + 2 Reduced ferredoxin <=> 1-Hydroxy-2-methyl-2-butenyl 4-diphosphate + H2O + 2 Oxidized ferredoxin (R08689, EC 1.17.7.1). Catalysed by (E)-4-hydroxy-3-methylbut-2-enyl-diphosphate synthase: ispG (SLG_01920). Alternatively: 1-Hydroxy-2-methyl-2-butenyl 4-diphosphate + H2O + Oxidized flavodoxin <=> 2-C-Methyl-D-erythritol 2,4-cyclodiphosphate + Reduced flavodoxin (R10859, EC 1.17.7.3). Catalysed by (E)-4-hydroxy-3-methylbut-2-enyl-diphosphate synthase: ispG.
(7) 1-Hydroxy-2-methyl-2-butenyl 4-diphosphate <=> Isopentenyl diphosphate. 1-Hydroxy-2-methyl-2-butenyl 4-diphosphate + 2 Reduced ferredoxin + 2 H+ <=> Isopentenyl diphosphate + 2 Oxidized ferredoxin + H2O (R05884, EC 1.17.7.4). Catalysed by 4-hydroxy-3-methylbut-2-en-1-yl diphosphate reductase: ispH (SLG_05700).
(8) Isopentenyl diphosphate <=> Dimethylallyl diphosphate. Reaction R01123. No gene is listed for this step.

[Lysine biosynthesis, DAP aminotransferase pathway, aspartate => lysine (module M00527, partly present)]
(1) L-Aspartate <=> 4-Phospho-L-aspartate. Reaction R00480 (SLG_08080, lysC), as in step 1 of module M00018.
(2) 4-Phospho-L-aspartate <=> L-Aspartate 4-semialdehyde. Reaction R02291 (SLG_05170, asd), as in step 2 of module M00018.
(3) L-Aspartate 4-semialdehyde <=> (2S,4S)-4-Hydroxy-2,3,4,5-tetrahydrodipicolinate. L-Aspartate 4-semialdehyde + Pyruvate <=> (2S,4S)-4-Hydroxy-2,3,4,5-tetrahydrodipicolinate + H2O (R10147, EC 4.3.3.7). Catalysed by 4-hydroxy-tetrahydrodipicolinate synthase: dapA (SLG_15160).
